Psychrobacter_cryohalolentis_S28_bc23_testmultiplegenomes (TheMEMOLab/SalmonMicrobialGenomeAtlas_SMGA): Glycolysis/gluconeogenesis
Organism: Psychrobacter cryohalolentis
21 reactions and 27 genes.

reaction | equation | compartment | EC | gene rule | PMID
alcohol dehydrogenase (ethanol) | Ethanol + NAD+ <-> Acetaldehyde + H+ + NADH | cytosol | 1.1.1.1, 1.1.1.71 | Psychrobacter_cryohalolentis_S28_bc23__testmultiplegenomes.RAST.CDS.982 or Psychrobacter_cryohalolentis_S28_bc23__testmultiplegenomes.RAST.CDS.1546 or Psychrobacter_cryohalolentis_S28_bc23__testmultiplegenomes.RAST.CDS.2569 | -
Aldehyde Dehydrogenase (Acetaldehyde, NAD) | Acetaldehyde + H2O + NAD+ -> Acetate + 2 H+ + NADH | cytosol | 1.2.1.3, 1.2.1.5 | Psychrobacter_cryohalolentis_S28_bc23__testmultiplegenomes.RAST.CDS.1200 or Psychrobacter_cryohalolentis_S28_bc23__testmultiplegenomes.RAST.CDS.1991 or Psychrobacter_cryohalolentis_S28_bc23__testmultiplegenomes.RAST.CDS.1130 | -
Acetyl Coenzyme A Synthetase | Acetate + ATP + CoA -> Acetyl-CoA + AMP + Diphosphate | cytosol | 6.2.1.1 | Psychrobacter_cryohalolentis_S28_bc23__testmultiplegenomes.RAST.CDS.913 or Psychrobacter_cryohalolentis_S28_bc23__testmultiplegenomes.RAST.CDS.213 | -
pyruvate dehydrogenase (dihydrolipoamide) reversible | S-Acetyldihydrolipoamide + CoA <-> Acetyl-CoA + dihydrolipoamide | cytosol | 2.3.1.12, 2.3.1.168 | Psychrobacter_cryohalolentis_S28_bc23__testmultiplegenomes.RAST.CDS.1166 | -
pyruvate dehydrogenase (dihydrolipoamide dehydrogenase) | dihydrolipoamide + NAD+ -> H+ + lipoamide + NADH | cytosol | - | Psychrobacter_cryohalolentis_S28_bc23__testmultiplegenomes.RAST.CDS.117 or Psychrobacter_cryohalolentis_S28_bc23__testmultiplegenomes.RAST.CDS.840 | -
Aldehyde Dehydrogenase (Acetaldehyde, NADP) | Acetaldehyde + H2O + NADP+ -> Acetate + 2 H+ + NADPH | cytosol | 1.2.1.-, 1.2.1.4, 1.2.1.5 | Psychrobacter_cryohalolentis_S28_bc23__testmultiplegenomes.RAST.CDS.1968 or Psychrobacter_cryohalolentis_S28_bc23__testmultiplegenomes.RAST.CDS.970 or Psychrobacter_cryohalolentis_S28_bc23__testmultiplegenomes.RAST.CDS.1967 | -
Thiamin diphosphate carboxylase | Acetaldehyde + Thiamine diphosphate <-> Hydroxy ethyl Thiamin diphosphate | cytosol | - | Psychrobacter_cryohalolentis_S28_bc23__testmultiplegenomes.RAST.CDS.988 | -
aldehyde dehydrogenase D glyceraldehyde NAD | D-Glyceraldehyde + H2O + NAD+ -> D-glycerate + 2 H+ + NADH | cytosol | - | Psychrobacter_cryohalolentis_S28_bc23__testmultiplegenomes.RAST.CDS.1200 or Psychrobacter_cryohalolentis_S28_bc23__testmultiplegenomes.RAST.CDS.1991 or Psychrobacter_cryohalolentis_S28_bc23__testmultiplegenomes.RAST.CDS.1130 | -
Enolase | D-Glycerate 2-phosphate <-> H2O + Phosphoenolpyruvate | cytosol | 4.2.1.11 | Psychrobacter_cryohalolentis_S28_bc23__testmultiplegenomes.RAST.CDS.2022 | -
Fructose-Bisphosphate Aldolase | D-Fructose 1,6-bisphosphate <-> Dihydroxyacetone phosphate + Glyceraldehyde 3-phosphate | cytosol | 4.1.2.13 | Psychrobacter_cryohalolentis_S28_bc23__testmultiplegenomes.RAST.CDS.749 or Psychrobacter_cryohalolentis_S28_bc23__testmultiplegenomes.RAST.CDS.95 | -
Triose-Phosphate Isomerase | Dihydroxyacetone phosphate <-> Glyceraldehyde 3-phosphate | cytosol | 5.3.1.1 | Psychrobacter_cryohalolentis_S28_bc23__testmultiplegenomes.RAST.CDS.71 | -
Glyceraldehyde-3-Phosphate Dehydrogenase | Glyceraldehyde 3-phosphate + NAD+ + phosphate <-> 3-Phospho-D-glyceroyl phosphate + H+ + NADH | cytosol | 1.2.1.12, 1.2.1.59 | Psychrobacter_cryohalolentis_S28_bc23__testmultiplegenomes.RAST.CDS.1989 | -
D-Glyceraldehyde-3-phosphate:NADP+ oxidoreductase(phosphorylating) | Glyceraldehyde 3-phosphate + NADP+ + phosphate <-> 3-Phospho-D-glyceroyl phosphate + H+ + NADPH | cytosol | - | Psychrobacter_cryohalolentis_S28_bc23__testmultiplegenomes.RAST.CDS.1820 | -
Phosphoglycerate Kinase | 3-Phospho-D-glycerate + ATP <-> 3-Phospho-D-glyceroyl phosphate + ADP | cytosol | 2.7.2.3 | Psychrobacter_cryohalolentis_S28_bc23__testmultiplegenomes.RAST.CDS.746 | -
Fructose-Bisphosphatase | D-Fructose 1,6-bisphosphate + H2O -> D-Fructose 6-phosphate + phosphate | cytosol | 3.1.3.11 | Psychrobacter_cryohalolentis_S28_bc23__testmultiplegenomes.RAST.CDS.594 | -
beta-D-Glucose 6-phosphate ketol-isomerase | beta-D-glucose 6-phosphate <-> D-Fructose 6-phosphate | cytosol | 5.3.1.9 | Psychrobacter_cryohalolentis_S28_bc23__testmultiplegenomes.RAST.CDS.122 | -
Glucose-6-Phosphate Isomerase | D-Glucose 6-phosphate <-> D-Fructose 6-phosphate | cytosol | 5.3.1.9 | Psychrobacter_cryohalolentis_S28_bc23__testmultiplegenomes.RAST.CDS.122 | -
L-Lactate Dehydrogenase | L-lactate + NAD+ <-> H+ + NADH + Pyruvate | cytosol | 1.1.1.27 | Psychrobacter_cryohalolentis_S28_bc23__testmultiplegenomes.RAST.CDS.2046 | -
phosphoenolpyruvate synthase | ATP + H2O + Pyruvate -> AMP + 2 H+ + Phosphoenolpyruvate + phosphate | cytosol | 2.7.9.2 | Psychrobacter_cryohalolentis_S28_bc23__testmultiplegenomes.RAST.CDS.1149 | -
Phosphoglycerate Mutase | D-Glycerate 2-phosphate <-> 3-Phospho-D-glycerate | cytosol | 5.4.2.1, 5.4.2.11, 5.4.2.12 | Psychrobacter_cryohalolentis_S28_bc23__testmultiplegenomes.RAST.CDS.738 | -
Phosphoglucomutase | D-Glucose 1-phosphate <-> D-Glucose 6-phosphate | cytosol | 5.4.2.2, 5.4.2.5, 5.4.2.8 | - | -

Genes: Psychrobacter_cryohalolentis_S28_bc23__testmultiplegenomes.RAST.CDS.913, Psychrobacter_cryohalolentis_S28_bc23__testmultiplegenomes.RAST.CDS.213, Psychrobacter_cryohalolentis_S28_bc23__testmultiplegenomes.RAST.CDS.982, Psychrobacter_cryohalolentis_S28_bc23__testmultiplegenomes.RAST.CDS.1546, Psychrobacter_cryohalolentis_S28_bc23__testmultiplegenomes.RAST.CDS.2569, Psychrobacter_cryohalolentis_S28_bc23__testmultiplegenomes.RAST.CDS.1200, Psychrobacter_cryohalolentis_S28_bc23__testmultiplegenomes.RAST.CDS.1991, Psychrobacter_cryohalolentis_S28_bc23__testmultiplegenomes.RAST.CDS.1130, Psychrobacter_cryohalolentis_S28_bc23__testmultiplegenomes.RAST.CDS.1968, Psychrobacter_cryohalolentis_S28_bc23__testmultiplegenomes.RAST.CDS.970, Psychrobacter_cryohalolentis_S28_bc23__testmultiplegenomes.RAST.CDS.1967, Psychrobacter_cryohalolentis_S28_bc23__testmultiplegenomes.RAST.CDS.2022, Psychrobacter_cryohalolentis_S28_bc23__testmultiplegenomes.RAST.CDS.749, Psychrobacter_cryohalolentis_S28_bc23__testmultiplegenomes.RAST.CDS.95, Psychrobacter_cryohalolentis_S28_bc23__testmultiplegenomes.RAST.CDS.594, Psychrobacter_cryohalolentis_S28_bc23__testmultiplegenomes.RAST.CDS.122, Psychrobacter_cryohalolentis_S28_bc23__testmultiplegenomes.RAST.CDS.1989, Psychrobacter_cryohalolentis_S28_bc23__testmultiplegenomes.RAST.CDS.1820, Psychrobacter_cryohalolentis_S28_bc23__testmultiplegenomes.RAST.CDS.2046, Psychrobacter_cryohalolentis_S28_bc23__testmultiplegenomes.RAST.CDS.1166, Psychrobacter_cryohalolentis_S28_bc23__testmultiplegenomes.RAST.CDS.117, Psychrobacter_cryohalolentis_S28_bc23__testmultiplegenomes.RAST.CDS.840, Psychrobacter_cryohalolentis_S28_bc23__testmultiplegenomes.RAST.CDS.746, Psychrobacter_cryohalolentis_S28_bc23__testmultiplegenomes.RAST.CDS.738, Psychrobacter_cryohalolentis_S28_bc23__testmultiplegenomes.RAST.CDS.1149, Psychrobacter_cryohalolentis_S28_bc23__testmultiplegenomes.RAST.CDS.988, Psychrobacter_cryohalolentis_S28_bc23__testmultiplegenomes.RAST.CDS.71